Dioxin degradation - Escherichia coli B REL606
KEGG pathway ebr00621
Organism: Escherichia coli B REL606 (Prokaryotes > Bacteria > Enterobacteria > Escherichia)
Genes are placed on KEGG's reference pathway by orthology. The organism may not use every step.
Class: Metabolism > Xenobiotics biodegradation and metabolism

Dioxins and dioxin-like compounds, including PCDDs, PCDFs and PCBs, are persistent organic pollutants (POPs) that are resistant to environmental degradation. However, POPs can be degraded by certain microorganisms with acquisition of a novel set of enzymes, such as biphenyl degradation by Paraburkholderia xenovorans LB400 involving four novel enzymes encoded in operon-like structures. DDT, another POP, and carbazol are also known to be degraded in similar pathways.

Reactions:
  2-Hydroxy-2,4-pentadienoate => 4-Hydroxy-2-oxopentanoate. 2-Hydroxy-2,4-pentadienoate + H2O <=> 4-Hydroxy-2-oxopentanoate (R02601, EC 4.2.1.80). Catalysed by 2-keto-4-pentenoate hydratase: mhpD (ECB_00304).
  4-Hydroxy-2-oxopentanoate => Pyruvate + Acetaldehyde. Acetaldehyde + Pyruvate <=> 4-Hydroxy-2-oxopentanoate (R00750, EC 4.1.3.39). Catalysed by 4-hydroxy 2-oxovalerate aldolase: mhpE (ECB_00306).
  Acetaldehyde => Acetyl-CoA. Acetaldehyde + CoA + NAD+ <=> Acetyl-CoA + NADH + H+ (R00228, EC 1.2.1.10). Catalysed by acetaldehyde dehydrogenase: mhpF (ECB_00305).
  2-Hydroxymuconate <=> gamma-Oxalocrotonate (R03966, EC 5.3.2.6). Catalysed by 4-oxalocrotonate tautomerase: ydcE (ECB_01419).
